One subsystem of AGORA2 Sarcina nov ERR1022371, a genome-scale metabolic model of Sarcina nov ERR1022371, version 2.01: 10 reactions and 12 genes.

- D-Erythrose 4-phosphate + Water + Phosphoenolpyruvate → 2-Dehydro-3-deoxy-D-arabino-heptonate 7-phosphate + hydrogenphosphate in the cytosol. 3-deoxy-D-arabino-heptulosonate 7-phosphate synthetase (EC 4.1.2.15), encoded by unknown gene and (ERR1022371.contigs.RAST.CDS.699 or ERR1022371.contigs.RAST.CDS.706) and unknown gene. MetaNetX MNXR1486.
- 2-Dehydro-3-deoxy-D-arabino-heptonate 7-phosphate → 3-Dehydroquinate + hydrogenphosphate in the cytosol. 3-dehydroquinate synthase (EC 4.2.3.4), encoded by ERR1022371.contigs.RAST.CDS.700. MetaNetX MNXR1594.
- 3-Dehydroquinate → 3-Dehydroshikimate + Water in the cytosol. 3-dehydroquinate dehydratase, irreversible (EC 4.2.1.10), encoded by ERR1022371.contigs.RAST.CDS.720. MetaNetX MNXR55233.
- 3-Dehydroshikimate + proton + Nicotinamide adenine dinucleotide phosphate - reduced ⇌ Nicotinamide adenine dinucleotide phosphate + Shikimate in the cytosol. shikimate dehydrogenase (EC 1.1.1.25), encoded by ERR1022371.contigs.RAST.CDS.704 or ERR1022371.contigs.RAST.CDS.719. MetaNetX MNXR55917.
- ATP + Shikimate → ADP + proton + Shikimate 5-phosphate in the cytosol. shikimate kinase (EC 2.7.1.71), encoded by ERR1022371.contigs.RAST.CDS.705. MetaNetX MNXR4842.
- Phosphoenolpyruvate + Shikimate 5-phosphate ⇌ 5-O-(1-Carboxyvinyl)-3-phosphoshikimate + hydrogenphosphate in the cytosol. 3-phosphoshikimate 1-carboxyvinyltransferase (EC 2.5.1.19), encoded by ERR1022371.contigs.RAST.CDS.701. MetaNetX MNXR4464.
- 5-O-(1-Carboxyvinyl)-3-phosphoshikimate → chorismate + hydrogenphosphate in the cytosol. chorismate synthase (EC 4.2.3.5), encoded by ERR1022371.contigs.RAST.CDS.702. MetaNetX MNXR1160.
- L-Arogenate + Oxaloacetate ⇌ L-aspartate + Prephenate in the cytosol. L-arogenate:2-oxoglutarate aminotransferase (EC 2.6.1.57), encoded by ERR1022371.contigs.RAST.CDS.2414. MetaNetX MNXR8691.
- proton + Prephenate → Carbon dioxide + Water + keto-phenylpyruvate in the cytosol. prephenate dehydratase (EC 4.2.1.51), encoded by ERR1022371.contigs.RAST.CDS.703. MetaNetX MNXR4404.
- 2-Oxoglutarate + L-phenylalanine ⇌ L-glutamate + keto-phenylpyruvate in the cytosol. Phenylalanine Transaminase (EC 2.6.1.1, 2.6.1.42, 2.6.1.5, 2.6.1.57, 2.6.1.58, 2.6.1.9), encoded by ERR1022371.contigs.RAST.CDS.2414 or (unknown gene and ERR1022371.contigs.RAST.CDS.1725). Rhea 25155; KEGG R00694; MetaNetX MNXR102631.

Genes: ERR1022371.contigs.RAST.CDS.702, ERR1022371.contigs.RAST.CDS.699, ERR1022371.contigs.RAST.CDS.706, ERR1022371.contigs.RAST.CDS.700, ERR1022371.contigs.RAST.CDS.720, ERR1022371.contigs.RAST.CDS.2414, ERR1022371.contigs.RAST.CDS.1725, ERR1022371.contigs.RAST.CDS.703, ERR1022371.contigs.RAST.CDS.701, ERR1022371.contigs.RAST.CDS.704, ERR1022371.contigs.RAST.CDS.719, ERR1022371.contigs.RAST.CDS.705

Subsystem: Phenylalanine metabolism